A KEGG organism pathway
Organism: Alteromonas sp. Mac1 (Prokaryotes > Bacteria > other Gammaproteobacteria > Alteromonas)
The steps and any description are KEGG's general ones. This genome's genes are matched to them by orthology.

Interactions and regulation (reference wiring, genes placed by orthology):
  Key: -> activation, -| inhibition, => induced expression, =| repressed expression, --- binding, -+- dissociation, ..> indirect effect, -/- lost interaction, ... state change.
  AV939_08870 [glrK] -> AV939_08860 [glrR] (phosphorylation)
  AV939_12435 [crp]/AV939_17095 [crp] => AV939_18435 [zur]

Genes:
  AV939_18380: RNA chaperone Hfq [K03666]
  AV939_08310: anthranilate synthase [K01657; EC 4.1.3.27]
  AV939_08315: anthranilate synthase subunit II [K01658; EC 4.1.3.27]
  AV939_04905: rhamnosyl transferase [K12990; EC 2.4.1.-]
  AV939_08485: phospho-2-dehydro-3-deoxyheptonate aldolase [K01626; EC 2.5.1.54]
  AV939_08925: phospho-2-dehydro-3-deoxyheptonate aldolase [K01626; EC 2.5.1.54]
  AV939_08870: ATPase [K07711; EC 2.7.13.3]
  AV939_08860: response regulator GlrR [K07715]
  AV939_17990: glutamate decarboxylase [K01580; EC 4.1.1.15]
  AV939_16085: signal peptide prediction [K02055]
  AV939_04290: ABC transporter substrate-binding protein [K01999]
  AV939_15840: pectin methylesterase [K01728; EC 4.2.2.2]
  AV939_15860: hypothetical protein [K01728; EC 4.2.2.2]
  AV939_03910: long-chain fatty acid--CoA ligase [K01897; EC 6.2.1.3]
  AV939_11480: AMP-dependent synthetase [K01897; EC 6.2.1.3]
  AV939_12640: long-chain fatty acid--CoA ligase [K01897; EC 6.2.1.3]
  AV939_12435: cyclic nucleotide-binding protein [K10914]
  AV939_17095: transcriptional regulator [K10914]
  AV939_18435: XRE family transcriptional regulator [K09823]
  AV939_12220: mannan endo-1,4-beta-mannosidase [K01218; EC 3.2.1.78]
  AV939_01005: GTP cyclohydrolase [K01497; EC 3.5.4.25]
  ribD (AV939_13095): bifunctional diaminohydroxyphosphoribosylaminopyrimidine deaminase/5-amino-6-(5-phosphoribosylamino)uracil reductase [K11752; EC 3.5.4.26, 1.1.1.193]
  AV939_12115: hypothetical protein [K09936]
  AV939_03125: RND transporter [K18139]
  AV939_19945: membrane protein insertase YidC [K03217]
  AV939_17635: peptidase S8 [K14645; EC 3.4.21.-]
  AV939_04265: preprotein translocase subunit SecD [K12257]
  AV939_18160: preprotein translocase subunit SecE [K03073]
  AV939_06515: preprotein translocase subunit SecG [K03075]
  secY (AV939_17570): preprotein translocase subunit SecY [K03076]
  yajC (AV939_13625): preprotein translocase subunit YajC [K03210]
  secA (AV939_15265): preprotein translocase subunit SecA [K03070; EC 7.4.2.8]
  AV939_17925: hypothetical protein [K03110]
  AV939_02255: preprotein translocase subunit SecB [K03071]
  AV939_09025: signal recognition particle [K03106; EC 3.6.5.4]
  AV939_16630: hypothetical protein [K08777; EC 3.4.24.-]

Name of this pathway: Quorum sensing - Alteromonas sp. Mac1
KEGG pathway ale02024
Class: Cellular Processes > Cellular community - prokaryotes
